A KEGG organism pathway
Organism: Rhizobium tropici (Prokaryotes > Bacteria > Alphaproteobacteria > Rhizobium)
The steps and any description are KEGG's general ones. This genome's genes are matched to them by orthology.

## Reaction sequence 1
Step 1: Sulfate => Adenylyl sulfate. ATP + Sulfate <=> Diphosphate + Adenylyl sulfate (R00529, EC 2.7.7.4). Catalysed by bifunctional enzyme CysN/CysC: nodQ2 (RTCIAT899_PB01355); sulfate adenylyltransferase subunit 1: RTCIAT899_CH04910; sulfate adenylyltransferase subunit 2: RTCIAT899_CH04915, nodP (RTCIAT899_PB01345).
Step 2: Adenylyl sulfate => 3'-Phosphoadenylyl sulfate. ATP + Adenylyl sulfate <=> ADP + 3'-Phosphoadenylyl sulfate (R00509, EC 2.7.1.25). Catalysed by bifunctional enzyme CysN/CysC: nodQ2.
Step 3: 3'-Phosphoadenylyl sulfate => Sulfite. Thioredoxin + 3'-Phosphoadenylyl sulfate <=> Thioredoxin disulfide + Sulfite + Adenosine 3',5'-bisphosphate (R02021, EC 1.8.4.8). Catalysed by phosphoadenosine phosphosulfate reductase: RTCIAT899_CH04920.
Step 4: Sulfite => Hydrogen sulfide. Hydrogen sulfide + 3 NADP+ + 3 H2O <=> Sulfite + 3 NADPH + 3 H+ (R00858, EC 1.8.1.2). Catalysed by sulfite reductase (NADPH) hemoprotein beta-component: RTCIAT899_CH08720.

## Further reactions
  Hydrogen sulfide => L-Cysteine. O-Acetyl-L-serine + Hydrogen sulfide <=> L-Cysteine + Acetate (R00897, EC 2.5.1.47). Catalysed by cysteine synthase: cysK (RTCIAT899_CH02000), RTCIAT899_CH07770.
  Links S,S-Dimethyl-beta-propiothetin and Acrylic acid + Dimethyl sulfide. S,S-Dimethyl-beta-propiothetin <=> Dimethyl sulfide + Acrylic acid (R02574, EC 4.4.1.3). Catalysed by dimethylpropiothetin dethiomethylase: RTCIAT899_CH10605.
  Links S,S-Dimethyl-beta-propiothetin and Dimethyl sulfide + 3-Hydroxypropanoate. S,S-Dimethyl-beta-propiothetin + H2O <=> Dimethyl sulfide + 3-Hydroxypropanoate (R13452). Catalysed by DMSP lyase: RTCIAT899_PC01295.

The pathway described above: Sulfur cycle - Rhizobium tropici
KEGG pathway rtr01320
Class: Pathway map

## Modules complete in this genome
  Cysteine biosynthesis, serine => cysteine (M00021)
